Pathway: Cysteine and methionine metabolism - Yersinia enterocolitica 2516-87
KEGG pathway yet00270
Organism: Yersinia enterocolitica 2516-87 (Prokaryotes > Bacteria > Enterobacteria > Yersinia)
Genes are placed on KEGG's reference pathway by orthology. The organism may not use every step.
Class: Metabolism > Amino acid metabolism

[Methionine salvage pathway (module M00034, complete in this genome)]
Step 1: L-Methionine => S-Adenosyl-L-methionine. Orthophosphate + Diphosphate + S-Adenosyl-L-methionine <=> ATP + L-Methionine + H2O (R00177, EC 2.5.1.6). Catalysed by S-adenosylmethionine synthetase: metK (CH48_2435).
Step 2: S-Adenosyl-L-methionine => S-Adenosylmethioninamine. S-Adenosyl-L-methionine + H+ <=> S-Adenosylmethioninamine + CO2 (R00178, EC 4.1.1.50). Catalysed by S-adenosylmethionine decarboxylase: speD (CH48_898).
Step 3: S-Adenosylmethioninamine => 5'-Methylthioadenosine. S-Adenosylmethioninamine + Putrescine <=> 5'-Methylthioadenosine + Spermidine (R01920, EC 2.5.1.16). Catalysed by spermidine synthase: speE (CH48_897).
Step 4: 5'-Methylthioadenosine => 5-Methylthio-D-ribose. 5'-Methylthioadenosine + H2O <=> Adenine + 5-Methylthio-D-ribose (R01401, EC 3.2.2.9). Catalysed by adenosylhomocysteine nucleosidase: mtnN (CH48_867).
Step 5: 5-Methylthio-D-ribose => S-Methyl-5-thio-D-ribose 1-phosphate. ATP + 5-Methylthio-D-ribose <=> ADP + S-Methyl-5-thio-D-ribose 1-phosphate (R04143, EC 2.7.1.100). Catalysed by 5-methylthioribose kinase: mtnK (CH48_2609).
Alternative to steps 4-5: 5'-Methylthioadenosine => S-Methyl-5-thio-D-ribose 1-phosphate. 5'-Methylthioadenosine + Orthophosphate <=> Adenine + S-Methyl-5-thio-D-ribose 1-phosphate (R01402, EC 2.4.2.28). Catalysed by purine-nucleoside/S-methyl-5'-thioadenosine phosphorylase / adenosine deaminase: CH48_2567.
Step 6: S-Methyl-5-thio-D-ribose 1-phosphate <=> S-Methyl-5-thio-D-ribulose 1-phosphate (R04420, EC 5.3.1.23). Catalysed by methylthioribose-1-phosphate isomerase: mtnA (CH48_2608).
Step 7: S-Methyl-5-thio-D-ribulose 1-phosphate => 2,3-Diketo-5-methylthiopentyl-1-phosphate. S-Methyl-5-thio-D-ribulose 1-phosphate <=> 2,3-Diketo-5-methylthiopentyl-1-phosphate + H2O (R07392, EC 4.2.1.109). Catalysed by methylthioribulose-1-phosphate dehydratase: mtnB (CH48_2605).
Step 8: 2,3-Diketo-5-methylthiopentyl-1-phosphate => 2-Hydroxy-3-keto-5-methylthiopentenyl-1-phosphate. Reaction R07393. No gene is listed for this step.
Step 9: 2-Hydroxy-3-keto-5-methylthiopentenyl-1-phosphate => 1,2-Dihydroxy-5-(methylthio)pent-1-en-3-one. Reaction R07394. No gene is listed for this step.
Alternative to steps 8-9: 2,3-Diketo-5-methylthiopentyl-1-phosphate => 1,2-Dihydroxy-5-(methylthio)pent-1-en-3-one. 2,3-Diketo-5-methylthiopentyl-1-phosphate + H2O <=> 1,2-Dihydroxy-5-(methylthio)pent-1-en-3-one + Orthophosphate (R07395, EC 3.1.3.77). Catalysed by enolase-phosphatase E1: mtnC (CH48_2606).
Step 10: 1,2-Dihydroxy-5-(methylthio)pent-1-en-3-one => 4-Methylthio-2-oxobutanoic acid. 1,2-Dihydroxy-5-(methylthio)pent-1-en-3-one + Oxygen <=> 4-Methylthio-2-oxobutanoic acid + Formate (R07364, EC 1.13.11.54). Catalysed by 1,2-dihydroxy-3-keto-5-methylthiopentene dioxygenase: mtnD (CH48_2607).
Step 11: 4-Methylthio-2-oxobutanoic acid => L-Methionine. 4-Methylthio-2-oxobutanoic acid + L-Glutamate <=> L-Methionine + 2-Oxoglutarate (R07396, EC 2.6.1.57). Catalysed by aromatic-amino-acid transaminase: tyrB (CH48_2054).

[Methionine biosynthesis, aspartate => homoserine => methionine (module M00017, complete in this genome)]
Step 1: L-Aspartate => 4-Phospho-L-aspartate. ATP + L-Aspartate <=> ADP + 4-Phospho-L-aspartate (R00480, EC 2.7.2.4). Catalysed by aspartate kinase: CH48_2030; bifunctional aspartokinase / homoserine dehydrogenase 1: CH48_1004; bifunctional aspartokinase / homoserine dehydrogenase 2: CH48_1796.
Step 2: 4-Phospho-L-aspartate => L-Aspartate 4-semialdehyde. L-Aspartate 4-semialdehyde + Orthophosphate + NADP+ <=> 4-Phospho-L-aspartate + NADPH + H+ (R02291, EC 1.2.1.11). Catalysed by aspartate-semialdehyde dehydrogenase: asd (CH48_1469).
Step 3: L-Aspartate 4-semialdehyde <=> L-Homoserine. L-Homoserine + NAD+ <=> L-Aspartate 4-semialdehyde + NADH + H+ (R01773, EC 1.1.1.3). Catalysed by bifunctional aspartokinase / homoserine dehydrogenase 1: CH48_1004; bifunctional aspartokinase / homoserine dehydrogenase 2: CH48_1796. Alternatively: L-Homoserine + NADP+ <=> L-Aspartate 4-semialdehyde + NADPH + H+ (R01775, EC 1.1.1.3). Catalysed by bifunctional aspartokinase / homoserine dehydrogenase 1: CH48_1004; bifunctional aspartokinase / homoserine dehydrogenase 2: CH48_1796.
Step 4: L-Homoserine <=> O-Succinyl-L-homoserine. Succinyl-CoA + L-Homoserine <=> CoA + O-Succinyl-L-homoserine (R01777, EC 2.3.1.46). Catalysed by homoserine O-succinyltransferase/O-acetyltransferase: metA (CH48_2021).
Step 5: O-Succinyl-L-homoserine => L-Cystathionine. O-Succinyl-L-homoserine + L-Cysteine <=> L-Cystathionine + Succinate (R03260, EC 2.5.1.48). Catalysed by cystathionine gamma-synthase: metB (CH48_1795).
Step 6: From the product of step 3: L-Homoserine => O-Phospho-L-homoserine. ATP + L-Homoserine <=> ADP + O-Phospho-L-homoserine (R01771, EC 2.7.1.39). Catalysed by homoserine kinase: thrB (CH48_1003).
Step 7: O-Phospho-L-homoserine => L-Cystathionine. Reaction R13363. No gene is listed for this step.
Step 8: L-Cystathionine => L-Homocysteine. L-Cystathionine + H2O <=> L-Homocysteine + Ammonia + Pyruvate (R01286, EC 4.4.1.13). Catalysed by cysteine-S-conjugate beta-lyase: metC (CH48_2271); cysteine-S-conjugate beta-lyase: CH48_3839.
Step 9: L-Homocysteine => L-Methionine. 5-Methyltetrahydrofolate + L-Homocysteine <=> Tetrahydrofolate + L-Methionine (R00946, EC 2.1.1.13). Catalysed by 5-methyltetrahydrofolate--homocysteine methyltransferase: metH (CH48_2026). Alternatively: 5-Methyltetrahydropteroyltri-L-glutamate + L-Homocysteine <=> Tetrahydropteroyltri-L-glutamate + L-Methionine (R04405, EC 2.1.1.14). Catalysed by 5-methyltetrahydropteroyltriglutamate--homocysteine methyltransferase: metE (CH48_1946).

[Cysteine biosynthesis, serine => cysteine (module M00021, complete in this genome)]
Step 1: L-Serine <=> O-Acetyl-L-serine. L-Serine + Acetyl-CoA <=> O-Acetyl-L-serine + CoA (R00586, EC 2.3.1.30). Catalysed by serine O-acetyltransferase: cysE (CH48_1765).
Step 2: O-Acetyl-L-serine + Hydrogen sulfide => L-Cysteine. O-Acetyl-L-serine + Hydrogen sulfide <=> L-Cysteine + Acetate (R00897, EC 2.5.1.47). Catalysed by cysteine synthase: CH48_2712, cysK (CH48_415).

[Cysteine biosynthesis, homocysteine + serine => cysteine (module M00338, complete in this genome)]
Step 1: L-Serine + L-Homocysteine => L-Cystathionine. L-Serine + L-Homocysteine <=> L-Cystathionine + H2O (R01290, EC 4.2.1.22). Catalysed by cystathionine beta-synthase: CH48_177.
Step 2: L-Cystathionine <=> L-Cysteine. L-Cystathionine + H2O <=> L-Cysteine + Ammonia + 2-Oxobutanoate (R01001, EC 4.4.1.1). Catalysed by cystathionine gamma-lyase: CH48_178.

[Cysteine biosynthesis, methionine => cysteine (module M00609, partly present)]
Step 1: L-Methionine => S-Adenosyl-L-methionine. Reaction R00177 (metK), as in step 1 of module M00034.
Step 2: S-Adenosyl-L-methionine => S-Adenosyl-L-homocysteine. Reaction R10404. No gene is listed for this step.
Step 3: S-Adenosyl-L-homocysteine => S-Ribosyl-L-homocysteine. S-Adenosyl-L-homocysteine + H2O <=> S-Ribosyl-L-homocysteine + Adenine (R00194, EC 3.2.2.9). Catalysed by adenosylhomocysteine nucleosidase: mtnN.
Step 4: S-Ribosyl-L-homocysteine => L-Homocysteine. S-Ribosyl-L-homocysteine <=> (S)-4,5-Dihydroxypentane-2,3-dione + L-Homocysteine (R01291, EC 4.4.1.21). Catalysed by S-ribosylhomocysteine lyase: luxS (CH48_2549).
Step 5: L-Homocysteine => L-Cystathionine. Reaction R10305. No gene is listed for this step.
Step 6: L-Cystathionine <=> L-Cysteine. Reaction R01001 (CH48_178), as in step 2 of module M00338.

[Further reactions]
S-Adenosyl-L-methionine => S-Adenosyl-L-homocysteine. S-Adenosyl-L-methionine + DNA cytosine <=> S-Adenosyl-L-homocysteine + 5-Methylcytosine in DNA (R04858, EC 2.1.1.37). Catalysed by DNA (cytosine-5)-methyltransferase 1: dcm (CH48_621).
Methanethiol => L-Methionine. O-Acetyl-L-homoserine + Methanethiol <=> L-Methionine + Acetate (R00651, EC 2.5.1.49). Catalysed by O-acetylhomoserine (thiol)-lyase: CH48_4088.
S-Adenosyl-L-methionine => N-Acyl-L-homoserine lactone + 5'-Methylthioadenosine. Acyl-[acyl-carrier protein] + S-Adenosyl-L-methionine <=> Acyl-carrier protein + 5'-Methylthioadenosine + N-Acyl-L-homoserine lactone (R08940, EC 2.3.1.184). Catalysed by acyl homoserine lactone synthase: esaI (CH48_48).
1,2-Dihydroxy-5-(methylthio)pent-1-en-3-one => 3-(Methylthio)propanoate. 1,2-Dihydroxy-5-(methylthio)pent-1-en-3-one + Oxygen <=> 3-(Methylthio)propanoate + Formate + CO (R07363, EC 1.13.11.53). Catalysed by 1,2-dihydroxy-3-keto-5-methylthiopentene dioxygenase: mtnD.
L-Homoserine => O-Acetyl-L-homoserine. Acetyl-CoA + L-Homoserine <=> CoA + O-Acetyl-L-homoserine (R01776, EC 2.3.1.31). Catalysed by homoserine O-succinyltransferase/O-acetyltransferase: metA.
O-Acetyl-L-homoserine => L-Homocysteine. O-Acetyl-L-homoserine + Hydrogen sulfide <=> L-Homocysteine + Acetate (R01287, EC 2.5.1.49). Catalysed by O-acetylhomoserine (thiol)-lyase: CH48_4088.
O-Acetyl-L-homoserine => L-Homocysteine. O-Acetyl-L-homoserine + Thiosulfate + Thioredoxin + H+ <=> L-Homocysteine + Sulfite + Thioredoxin disulfide + Acetate (R02026). Catalysed by cystathionine gamma-synthase: metB; O-acetylhomoserine (thiol)-lyase: CH48_4088.
O-Acetyl-L-homoserine => L-Cystathionine. O-Acetyl-L-homoserine + L-Cysteine <=> L-Cystathionine + Acetate (R03217, EC 2.5.1.48). Catalysed by cystathionine gamma-synthase: metB.
O-Succinyl-L-homoserine => 2-Oxobutanoate. O-Succinyl-L-homoserine + H2O <=> 2-Oxobutanoate + Succinate + Ammonia (R00999, EC 2.5.1.48). Catalysed by cystathionine gamma-synthase: metB.
2-Oxobutanoate <=> (S)-2-Aminobutanoate. (S)-2-Aminobutanoate + 2-Oxoglutarate <=> 2-Oxobutanoate + L-Glutamate (R10991, EC 2.6.1.42). Catalysed by branched-chain amino acid aminotransferase: ilvE (CH48_1837).
(S)-2-Aminobutanoate => gamma-L-Glutamyl-L-2-aminobutyrate. ATP + L-Glutamate + (S)-2-Aminobutanoate <=> ADP + Orthophosphate + gamma-L-Glutamyl-L-2-aminobutyrate (R10993, EC 6.3.2.2). Catalysed by glutamate---cysteine ligase: gshA (CH48_2548).
gamma-L-Glutamyl-L-2-aminobutyrate => Ophthalmate. ATP + gamma-L-Glutamyl-L-2-aminobutyrate + Glycine <=> ADP + Orthophosphate + Ophthalmate (R10994, EC 6.3.2.3). Catalysed by glutathione synthase: gshB (CH48_2428).
O-Succinyl-L-homoserine => L-Homocysteine. O-Succinyl-L-homoserine + Hydrogen sulfide <=> L-Homocysteine + Succinate (R01288, EC 2.5.1.48). Catalysed by cystathionine gamma-synthase: metB.
L-Cysteine <=> Pyruvate. L-Cysteine + H2O <=> Hydrogen sulfide + Pyruvate + Ammonia (R00782, EC 4.4.1.1, 4.4.1.13). Catalysed by cystathionine gamma-lyase: CH48_178; cysteine-S-conjugate beta-lyase: metC; cysteine-S-conjugate beta-lyase: CH48_3839.
3-Sulfino-L-alanine => 3-Sulfinylpyruvate. 3-Sulfino-L-alanine + 2-Oxoglutarate <=> 3-Sulfinylpyruvate + L-Glutamate (R02619, EC 2.6.1.1). Catalysed by aspartate aminotransferase: aspC (CH48_92).
Mercaptopyruvate => Pyruvate. Mercaptopyruvate + Thioredoxin <=> Hydrogen sulfide + Pyruvate + Thioredoxin disulfide (R03105, EC 2.8.1.2). Catalysed by thiosulfate/3-mercaptopyruvate sulfurtransferase: sseA (CH48_3004).
L-Cysteine <=> Mercaptopyruvate. L-Cysteine + 2-Oxoglutarate <=> Mercaptopyruvate + Glutamate (R00896, EC 2.6.1.1). Catalysed by aspartate aminotransferase: aspC.
L-Cysteate <=> 3-Sulfopyruvate. L-Cysteate + 2-Oxoglutarate <=> 3-Sulfopyruvate + L-Glutamate (R02433, EC 2.6.1.1). Catalysed by aspartate aminotransferase: aspC.
L-Cysteine <=> D-Cysteine (R00903, EC 5.1.1.10). Catalysed by amino-acid racemase: CH48_365.
D-Cysteine => Pyruvate. D-Cysteine + H2O <=> Hydrogen sulfide + Ammonia + Pyruvate (R01874, EC 4.4.1.15). Catalysed by D-cysteine desulfhydrase: dcyD (CH48_3348).
L-Cystine => Thiocysteine. L-Cystine + H2O <=> Pyruvate + Ammonia + Thiocysteine (R02408, EC 4.4.1.1, 4.4.1.13). Catalysed by cystathionine gamma-lyase: CH48_178; cysteine-S-conjugate beta-lyase: metC; cysteine-S-conjugate beta-lyase: CH48_3839.
L-Serine => Dehydroalanine. L-Serine <=> Dehydroalanine + H2O (R00590, EC 4.3.1.17). Catalysed by L-serine dehydratase: CH48_4043, CH48_173.
O-Phospho-L-serine <=> 3-Phosphonooxypyruvate. O-Phospho-L-serine + 2-Oxoglutarate <=> 3-Phosphonooxypyruvate + L-Glutamate (R04173, EC 2.6.1.52). Catalysed by phosphoserine aminotransferase: serC (CH48_116).
3-Phosphonooxypyruvate <=> 3-Phospho-D-glycerate. 3-Phospho-D-glycerate + NAD+ <=> 3-Phosphonooxypyruvate + NADH + H+ (R01513, EC 1.1.1.95). Catalysed by D-3-phosphoglycerate dehydrogenase / 2-oxoglutarate reductase: serA (CH48_2453).
O-Phospho-L-serine => L-Cysteine. O-Phospho-L-serine + Hydrogen sulfide <=> L-Cysteine + Orthophosphate (R07274, EC 2.5.1.47). Catalysed by cysteine synthase: CH48_2712, cysK.
O-Acetyl-L-serine => S-Sulfo-L-cysteine. O-Acetyl-L-serine + Thiosulfate <=> S-Sulfo-L-cysteine + Acetate (R03132, EC 2.5.1.144). Catalysed by S-sulfo-L-cysteine synthase (O-acetyl-L-serine-dependent): cysM (CH48_423).
L-Methionine S-oxide => L-Methionine. L-Methionine + Thioredoxin disulfide + H2O <=> L-Methionine S-oxide + Thioredoxin (R02025, EC 1.8.4.14). Catalysed by L-methionine (R)-S-oxide reductase: CH48_3578.
(2R)-3-Sulfolactate <=> 3-Sulfopyruvate. (2R)-3-Sulfolactate + NAD+ <=> 3-Sulfopyruvate + NADH + H+ (R07136, EC 1.1.1.37). Catalysed by malate dehydrogenase: mdh (CH48_1176).

[Modules complete in this genome]
Cysteine biosynthesis, serine => cysteine (M00021)
Methionine salvage pathway (M00034)
Cysteine biosynthesis, homocysteine + serine => cysteine (M00338)
Methionine biosynthesis, aspartate => homoserine => methionine (M00017)
